KBase model GCF_000300005.1: Tyrosine metabolism
Organism: Alloalcanivorax dieselolei B5
7 reactions and 11 genes.
The model file names no subsystems; reactions are grouped by the subsystem or pathway that their identifiers have in BiGG, VMH, KEGG or MetaCyc, so a group may be only a fragment of its pathway.

1. rxn01203, EC 4.1.2.-
   2,4-Dihydroxyhept-2-enedioate → Pyruvate + 4-Oxobutanoate  (cytosol)
   Genes: B5T_RS06680 and B5T_RS16300

2. 3,4-Dihydroxyphenylacetate:oxygen 2,3-oxidoreductase (decyclizing), EC 1.13.11.15
   O2 + Homoprotocatechuate → H+ + 5-Carboxymethyl-2-hydroxymuconic semialdehyde  (cytosol)
   Genes: B5T_RS16285

3. 5-carboxymethyl-2-hydroxymuconic-semialdehyde:NAD+ oxidoreductase, EC 1.1.1.312, 1.2.1.45, 1.2.1.60
   H2O + NAD + 5-Carboxymethyl-2-hydroxymuconic semialdehyde → NADH + 2 H+ + 5-Carboxymethyl-2-hydroxymuconate  (cytosol)
   Genes: B5T_RS16280

4. 5-Carboxymethyl-2-hydroxymuconate delta2,delta4-2-oxo,delta3-isomerase, EC 5.3.3.10
   5-Carboxymethyl-2-hydroxymuconate ⇌ 5-Carboxy-2-oxohept-3-enedioate  (cytosol)
   Genes: B5T_RS16290

5. 5-Oxopent-3-ene-1,2,5-tricarboxylate carboxy-lyase, EC 4.1.1.68
   H+ + 5-Carboxy-2-oxohept-3-enedioate → CO2 + 2-Hydroxyhepta-2,4-dienedioate  (cytosol)
   Genes: B5T_RS06665 and B5T_RS16270 and B5T_RS16275 and B5T_RS06670

6. rxn02885, EC 5.3.2.M1, 5.3.3.-
   2-Hydroxyhepta-2,4-dienedioate → 2-Oxohept-3-enedioate  (cytosol)
   Genes: B5T_RS16270 and B5T_RS06665 and B5T_RS16275 and B5T_RS06670

7. rxn02883, EC 4.2.1.-
   2,4-Dihydroxyhept-2-enedioate → H2O + 2-Oxohept-3-enedioate  (cytosol)
   Genes: B5T_RS06675 and B5T_RS16295